One subsystem of AGORA2 Escherichia coli MP021017 1, a genome-scale metabolic model of Escherichia coli MP021017 1, version 2.01: 6 reactions and 11 genes.

1. Retinol Dehydrogenase (All-Trans), EC 1.1.1.1, 1.1.1.105
   Nicotinamide adenine dinucleotide + All-trans-Retinol ⇌ proton + Nicotinamide adenine dinucleotide - reduced + All-trans-Retinal  (cytosol)
   Genes: ECMP0210171_RS08785 or WP_001058802.1 or ECMP0210171_RS03240 or ECMP0210171_RS25270 or ECMP0210171_RS07360 or ECMP0210171_RS21365 or WP_000855625.1
   Rhea 21287; KEGG R02124; MetaNetX MNXR103439

2. Retinal Dehydrogenase, EC 1.2.1.36
   Water + Nicotinamide adenine dinucleotide + All-trans-Retinal → 2 proton + Nicotinamide adenine dinucleotide - reduced + all-trans-retinoate  (cytosol)
   Genes: ECMP0210171_RS08245
   Rhea 42083; KEGG R02123; MetaNetX MNXR103412

3. Retinol Isomerase (11-Cis), EC 5.2.1.7
   All-trans-Retinol ⇌ 11-cis-retinol  (cytosol)
   Genes: WP_001216325.1
   MetaNetX MNXR104002

4. Long-Chain-Alcohol O-Fatty-Acyltransferase, EC 2.3.1.75, 2.3.1.76, 2.3.1.135
   Palmitoyl-CoA (n-C16:0CoA) + 11-cis-retinol ⇌ 11-Cis-Retinyl-Palmitate + Coenzyme A  (cytosol)
   Genes: ECMP0210171_RS13985 or WP_000086722.1
   KEGG R08381

5. Acyl-CoA:retinol O-acyltransferase
   Acyl coenzyme A + All-trans-Retinol ⇌ Retinyl Ester + Coenzyme A + proton  (cytosol)
   Genes: WP_000086722.1 or ECMP0210171_RS13985

6. retinal:NAD+ oxidoreductase
   9-cis-Retinal + Water + Nicotinamide adenine dinucleotide ⇌ 9-cis-retinoate + 2 proton + Nicotinamide adenine dinucleotide - reduced  (cytosol)
   Genes: ECMP0210171_RS08245

Subsystem: Vitamin A metabolism